108.0 (lanl/friendlyNets): Streptomycin biosynthesis
Organism: Spirosoma linguale
6 reactions and 25 genes.
The model file names no subsystems; reactions are grouped by the subsystem or pathway that their identifiers have in BiGG, VMH, KEGG or MetaCyc, so a group may be only a fragment of its pathway.

reaction | equation | compartment | EC | gene rule | PMID
rxn01675_c0: dTTP:alpha-D-glucose-1-phosphate thymidylyltransferase | Glucose-1-phosphate + TTP → PPi + dTDPglucose | cytosol | 2.7.7.24 | ADB42052.1 or ADB41806.1 | -
rxn01997_c0: dTDPglucose 4,6-hydro-lyase | dTDPglucose → H2O + dTDP-4-oxo-6-deoxy-D-glucose | cytosol | 4.2.1.46 | ADB41155.1 or ADB41805.1 or ADB42250.1 or ADB42368.1 | -
rxn02000_c0: dTDP-4-dehydro-6-deoxy-D-glucose 3,5-epimerase | dTDP-4-oxo-6-deoxy-D-glucose ⇌ dTDP-4-oxo-L-rhamnose | cytosol | 5.1.3.13 | ADB36498.1 or ADB40791.1 | -
rxn02003_c0: dTDP-6-deoxy-L-mannose:NADP+ 4-oxidoreductase | dTDP-rhamnose + NADP ⇌ NADPH + H+ + dTDP-4-oxo-L-rhamnose | cytosol | 1.1.1.133 | ADB40793.1 | -
rxn00883_c0: 1D-myo-Inositol 3-phosphate phosphohydrolase | Inositol 3-phosphate + H2O → Phosphate + L-Inositol | cytosol | 3.1.3.25 | ADB38294.1 or ADB39751.1 | -
rxn00879_c0: myo-Inositol:NAD+ 2-oxidoreductase | NAD + L-Inositol ⇌ 2-Inosose + NADH + H+ | cytosol | 1.1.1.18 | ADB36501.1 or ADB39215.1 or ADB42174.1 or ADB39443.1 or ADB40710.1 or ADB37021.1 or ADB40975.1 or ADB37970.1 or ADB39992.1 or ADB41781.1 or ADB38853.1 or ADB42527.1 or ADB41588.1 or ADB42018.1 | -

Genes: ADB36498.1, ADB40791.1, ADB41155.1, ADB41805.1, ADB42250.1, ADB42368.1, ADB36501.1, ADB39215.1, ADB42174.1, ADB39443.1, ADB40710.1, ADB37021.1, ADB40975.1, ADB37970.1, ADB39992.1, ADB41781.1, ADB38853.1, ADB42527.1, ADB41588.1, ADB42018.1, ADB42052.1, ADB41806.1, ADB38294.1, ADB39751.1, ADB40793.1